Gut microbiome atlas model msp_0262: Phenylalanine, tyrosine and tryptophan biosynthesis
Organism: Ruminococcus callidus (metagenomic species pangenome msp_0262)
18 reactions.
The model file names no subsystems; reactions are grouped by the subsystem or pathway that their identifiers have in BiGG, VMH, KEGG or MetaCyc, so a group may be only a fragment of its pathway.

1. L-Serine hydro-lyase (adding indoleglycerol-phosphate), EC 4.2.1.20
   L-Serine + indol → H2O + L-Tryptophan  (cytosol)

2. L-Arogenate hydro-lyase (decarboxylating), EC 4.2.1.51, 4.2.1.91
   H+ + Pretyrosine → H2O + CO2 + L-Phenylalanine  (cytosol)

3. Phosphoenolpyruvate:D-erythrose-4-phosphate, EC 2.5.1.54, 4.1.2.15
   H2O + Phosphoenolpyruvate + D-Erythrose4-phosphate → Phosphate + H+ + DAHP  (cytosol)

4. 2-Dehydro-3-deoxy-D-arabino-heptonate 7-phosphate phosphate-lyase, EC 4.2.3.4, 4.6.1.3
   DAHP → Phosphate + H+ + 5-Dehydroquinate  (cytosol)

5. 3-Dehydroquinate hydro-lyase, EC 4.2.1.10
   5-Dehydroquinate → H2O + 3-Dehydroshikimate  (cytosol)

6. Shikimate:NADP+ 5-oxidoreductase, EC 1.1.1.25, 1.1.1.282
   NADP + Shikimate ⇌ NADPH + H+ + 3-Dehydroshikimate  (cytosol)

7. (1S,2R)-1-C-(indol-3-yl)glycerol 3-phosphate, EC 4.1.2.8, 4.2.1.20
   Glyceraldehyde3-phosphate + indol → Indoleglycerol phosphate  (cytosol)

8. ATP:shikimate 3-phosphotransferase, EC 2.7.1.71
   ATP + Shikimate → ADP + 3-phosphoshikimate  (cytosol)

9. Phosphoenolpyruvate:3-phosphoshikimate, EC 2.5.1.19
   Phosphoenolpyruvate + 3-phosphoshikimate ⇌ Phosphate + H+ + 5-O--1-Carboxyvinyl-3-phosphoshikimate  (cytosol)

10. 5-O-(1-Carboxyvinyl)-3-phosphoshikimate phosphate-lyase, EC 4.2.3.5
   5-O--1-Carboxyvinyl-3-phosphoshikimate → Phosphate + H+ + Chorismate  (cytosol)

11. Chorismate pyruvate-lyase (amino-accepting), EC 4.1.3.27
   NH3 + Chorismate → H2O + Pyruvate + H+ + Anthranilate  (cytosol)

12. N-(5-Phospho-D-ribosyl)anthranilate:pyrophosphate, EC 2.4.2.18
   Anthranilate + PRPP → PPi + N-5-phosphoribosyl-anthranilate  (cytosol)

13. N-(5-Phospho-beta-D-ribosyl)anthranilate ketol-isomerase, EC 5.3.1.24
   N-5-phosphoribosyl-anthranilate ⇌ 1-(2-carboxyphenylamino)-1-deoxyribulose 5-phosphate  (cytosol)

14. 1-(2-Carboxyphenylamino)-1-deoxy-D-ribulose-5-phosphate, EC 4.1.1.48
   H+ + 1-(2-carboxyphenylamino)-1-deoxyribulose 5-phosphate → H2O + CO2 + Indoleglycerol phosphate  (cytosol)

15. Chorismate pyruvate-lyase (amino-accepting), EC 4.1.3.27
   L-Glutamine + Chorismate → Pyruvate + L-Glutamate + H+ + Anthranilate  (cytosol)

16. Chorismate pyruvatemutase, EC 5.4.99.5
   Chorismate → Prephenate  (cytosol)

17. Prephenate hydro-lyase (decarboxylating), EC 4.2.1.51, 4.2.1.91
   H+ + Prephenate → H2O + CO2 + Phenylpyruvate  (cytosol)

18. Prephenate:NAD+ oxidoreductase(decarboxylating), EC 1.3.1.12, 1.3.1.43, 1.3.1.52
   NAD + Prephenate → NADH + CO2 + p-hydroxyphenylpyruvate  (cytosol)